Path2Models BMID000000141370: Fructose and mannose metabolism
Organism: Roseiflexus castenholzii (strain DSM 13941 / HLO8)
21 reactions and 37 genes.
The model assigns no subsystems; reactions are grouped by the KEGG pathway of their KEGG reaction, so a group may be only a fragment of its pathway. Arrows are two-way because the pipeline did not curate directions.

1. D-fructose-1,6-bisphosphate D-glyceraldehyde-3-phosphate-lyase (glycerone-phosphate-forming) (MNXR2184_i), EC 4.1.2.13
   D-fructofuranose 1,6-bisphosphate(4-) <-> D-glyceraldehyde 3-phosphate + glycerone phosphate  (intracellular)
   Genes: Rcas_3026

2. D-glyceraldehyde-3-phosphate aldose-ketose-isomerase (MNXR5115_i), EC 5.3.1.1
   glycerone phosphate <-> D-glyceraldehyde 3-phosphate  (intracellular)
   Genes: Rcas_0991 or MetaCyc_GH89_1001_MONOMER

3. D-Fructose 1-phosphate D-glyceraldehyde-3-phosphate-lyase (MNXR2185_i), EC 4.1.2.13
   D-glyceraldehyde + glycerone phosphate <-> D-fructofuranose 1-phosphate(2-)  (intracellular)
   Genes: Rcas_3026

4. Protein-N(pai)-phosphohistidine:sugar N(pai)-phosphotransferase (MNXR59461_i), EC 2.7.1.69
   2 H(+) + Protein histidine + D-fructofuranose 1-phosphate(2-) <-> beta-D-fructofuranose + Protein N(pi)-phospho-L-histidine  (intracellular)
   Genes: Rcas_2048

5. alpha-D-Glucose aldose-ketose-isomerase (MNXR59201_i), EC 5.3.1.5
   alpha-D-glucose <-> beta-D-fructofuranose  (intracellular)
   Genes: Rcas_2618

6. ATP:D-fructose 6-phosphotransferase (MNXR35952_i), EC 2.7.1.1, 2.7.1.4
   H(+) + ADP + beta-D-fructofuranose 6-phosphate(2-) <-> beta-D-fructofuranose + ATP  (intracellular)
   Genes: Rcas_4404

7. ATP:D-fructose 1-phosphotransferase (MNXR20480_i), EC 2.7.1.3
   H(+) + ADP + D-fructofuranose 1-phosphate(2-) <-> beta-D-fructofuranose + ATP  (intracellular)
   Genes: Rcas_2048

8. ATP:D-fructose-1-phosphate 6-phosphotransferase (MNXR2301_i), EC 2.7.1.56
   H(+) + D-fructofuranose 1,6-bisphosphate(4-) + ADP <-> ATP + D-fructofuranose 1-phosphate(2-)  (intracellular)
   Genes: Rcas_0209 or MetaCyc_GH89_215_MONOMER

9. L-Rhamnulose-1-phosphate lactaldehyde-lyase (MNXR4634_i), EC 4.1.2.19
   (S)-lactaldehyde + glycerone phosphate <-> L-rhamnulose 1-phosphate(2-)  (intracellular)
   Genes: Rcas_2638 or MetaCyc_GH89_2664_MONOMER

10. ATP:L-rhamnulose 1-phosphotransferase (MNXR4631_i), EC 2.7.1.5
   H(+) + L-rhamnulose 1-phosphate(2-) + ADP <-> L-rhamnulose + ATP  (intracellular)
   Genes: Rcas_3453 or MetaCyc_GH89_3498_MONOMER

11. L-Rhamnose ketol-isomerase (MNXR4630_i), EC 5.3.1.14
   L-rhamnulose <-> L-rhamnopyranose  (intracellular)
   Genes: Rcas_3455 or MetaCyc_GH89_3498_MONOMER

12. R02438 (MNXR15054_i)
   L-rhamnofuranose <-> L-rhamnopyranose  (intracellular)

13. ATP:D-fructose-6-phosphate 1-phosphotransferase (MNXR39694_i), EC 2.7.1.11
   H(+) + D-fructofuranose 1,6-bisphosphate(4-) + ADP <-> ATP + beta-D-fructofuranose 6-phosphate(2-)  (intracellular)
   Genes: Rcas_1875 or Rcas_2513 or Rcas_2515 or Rcas_0924 or Rcas_1213 or Rcas_3026 or MetaCyc_GH89_1897_MONOMER or MetaCyc_GH89_2539_MONOMER or MetaCyc_GH89_2541_MONOMER

14. D-Fructose-1,6-bisphosphate 1-phosphohydrolase (MNXR39683_i), EC 3.1.3.11
   H2O + D-fructofuranose 1,6-bisphosphate(4-) <-> beta-D-fructofuranose 6-phosphate(2-) + phosphate  (intracellular)
   Genes: Rcas_0924 or Rcas_1213 or Rcas_3026 or Rcas_1875 or Rcas_2513 or Rcas_2515 or MetaCyc_GH89_934_MONOMER or MetaCyc_GH89_1223_MONOMER

15. D-mannose-6-phosphate aldose-ketose-isomerase (MNXR35641_i), EC 5.3.1.8
   beta-D-fructofuranose 6-phosphate(2-) <-> D-mannopyranose 6-phosphate(2-)  (intracellular)
   Genes: Rcas_1081 or MetaCyc_GH89_1091_MONOMER

16. D-mannose 6-phosphate 1,6-phosphomutase (MNXR4351_i), EC 5.4.2.8
   alpha-D-mannose 1-phosphate(2-) <-> D-mannopyranose 6-phosphate(2-)  (intracellular)
   Genes: Rcas_0740 or Rcas_1218 or Rcas_2720 or Rcas_4303 or MetaCyc_GH89_1229_MONOMER or MetaCyc_GH89_2750_MONOMER

17. diphosphate:D-fructose-6-phosphate 1-phosphotransferase (MNXR39690_i), EC 2.7.1.90
   H(+) + D-fructofuranose 1,6-bisphosphate(4-) + phosphate <-> diphosphate(3-) + beta-D-fructofuranose 6-phosphate(2-)  (intracellular)
   Genes: Rcas_0924 or Rcas_1213 or Rcas_1875 or Rcas_2513 or Rcas_2515 or Rcas_3026

18. GTP:alpha-D-mannose-1-phosphate guanylyltransferase (MNXR3412_i), EC 2.7.7.13
   H(+) + GTP + alpha-D-mannose 1-phosphate(2-) <-> diphosphate(3-) + GDP-alpha-D-mannose  (intracellular)
   Genes: Rcas_0740 or Rcas_3282 or MetaCyc_GH89_1224_MONOMER

19. GDP-mannose 4,6-hydro-lyase (GDP-4-dehydro-6-deoxy-D-mannose-forming) (MNXR2783_i), EC 4.2.1.47
   H2O + GDP-4-dehydro-6-deoxy-alpha-D-mannose(2-) <-> GDP-alpha-D-mannose  (intracellular)
   Genes: Rcas_0917 or Rcas_3217 or MetaCyc_GH89_3259_MONOMER

20. GDP:D-mannose-1-phosphate guanylyltransferase (MNXR55693_i), EC 2.7.7.22
   H(+) + GDP-alpha-D-mannose + phosphate <-> H(+) + GDP(2-) + alpha-D-mannose 1-phosphate(2-)  (intracellular)
   Genes: Rcas_0740 or Rcas_3282

21. GDP-D-mannose:NAD+ 6-oxidoreductase (MNXR6837_i), EC 1.1.1.132
   H2O + 2 NAD(+) + GDP-alpha-D-mannose <-> 3 H(+) + 2 NADH(2-) + GDP-D-mannuronate  (intracellular)
   Genes: MetaCyc_GH89_3464_MONOMER

Genes: Rcas_3026, Rcas_0991, MetaCyc_GH89_1001_MONOMER, Rcas_1875, Rcas_2513, Rcas_2515, Rcas_0924, Rcas_1213, MetaCyc_GH89_1897_MONOMER, MetaCyc_GH89_2539_MONOMER, MetaCyc_GH89_2541_MONOMER, MetaCyc_GH89_934_MONOMER, MetaCyc_GH89_1223_MONOMER, Rcas_2048, Rcas_2618, Rcas_4404, Rcas_1081, MetaCyc_GH89_1091_MONOMER, Rcas_0740, Rcas_1218, Rcas_2720, Rcas_4303, MetaCyc_GH89_1229_MONOMER, MetaCyc_GH89_2750_MONOMER, Rcas_0917, Rcas_3217, MetaCyc_GH89_3259_MONOMER, Rcas_3282, MetaCyc_GH89_1224_MONOMER, Rcas_0209, MetaCyc_GH89_215_MONOMER, Rcas_3455, MetaCyc_GH89_3498_MONOMER, Rcas_3453, Rcas_2638, MetaCyc_GH89_2664_MONOMER, MetaCyc_GH89_3464_MONOMER